One subsystem of AGORA 1.03 Collinsella stercoris DSM 13279, a genome-scale metabolic model of Collinsella stercoris DSM 13279: 7 reactions and 4 genes.

1. 4-hydroxythreonine-4-phosphate dehydrogenase
   2-Amino-3-oxo-4-phosphonooxybutyrate + H+ => 3-Amino-2-oxopropyl phosphate + CO2  (cytosol)

2. Erythrose 4-phosphate dehydrogenase, EC 1.2.1.72
   D-Erythrose 4-phosphate + H2O + NAD+ <=> 4-Phospho-D-erythronate + 2 H+ + NADH  (cytosol)
   Genes: 445975.6.peg.1683

3. O-Phospho-4-hydroxy-L-threonine:2-oxoglutarate aminotransferase, EC 2.6.1.52
   L-glutamate(1-) + 2-Oxo-3-hydroxy-4-phosphobutanoate <=> 2-Oxoglutarate + O-Phospho-4-hydroxy-L-threonine  (cytosol)
   Genes: 445975.6.peg.518

4. 4-Hydroxy-L-threonine synthase, EC 4.2.3, 4.2.3.1
   H2O + O-Phospho-4-hydroxy-L-threonine => 4-Hydroxy-L-threonine + phosphate  (cytosol)
   Genes: 445975.6.peg.99

5. Pyridoxamine Kinase, EC 2.7.1.35
   ATP + Pyridoxamine => ADP + H+ + Pyridoxamine 5-phosphate  (cytosol)
   Genes: 445975.6.peg.1653

6. Pyridoxal Kinase, EC 2.7.1.35
   ATP + Pyridoxal => ADP + H+ + Pyridoxal 5-phosphate  (cytosol)
   Genes: 445975.6.peg.1653

7. Pyridoxine Kinase, EC 2.7.1.35
   ATP + Pyridoxine => ADP + H+ + Pyridoxine 5-phosphate  (cytosol)
   Genes: 445975.6.peg.1653

Subsystem: Vitamin B6 metabolism